Diel_Model_AraGEM (LucianaMartins26/DielModels): Reactions with no subsystem (part 7 of 17)
Organism: Arabidopsis thaliana
2917 reactions and 1378 genes.

- 4-Fluorocyclohexadiene-cis,cis-1,2-diol Day + NAD+ Day → 4-Fluorocatechol Day + H+_c Day + NADH Day in the cytosol Day. isoflavone reductase, putative, encoded by AT1G75280 or PRR2 [AT4G13660].
- 2-Phenyl-1,3-propanediol monocarbamate Day + NAD+ Day → 3-Carbamoyl-2-phenylpropionaldehyde Day + H+_c Day + NADH Day in the cytosol Day. alcohol dehydrogenase, putative, encoded by AT1G22430 or AT1G22440 or AT1G32780 or AT1G64710 or ADH1 [AT1G77120] or AT5G42250 or HOT5 [AT5G43940].
- 4-Hydroxy-5-phenyltetrahydro-1,3-oxazin-2-one Day + NAD+ Day → 5-Phenyl-1,3-oxazinane-2,4-dione Day + H+_c Day + NADH Day in the cytosol Day. alcohol dehydrogenase, putative, encoded by AT1G22430 or AT1G22440 or AT1G32780 or AT1G64710 or ADH1 [AT1G77120] or AT5G42250 or HOT5 [AT5G43940].
- NADPH Day + O-Alkylglycerone phosphate Day → 1-Alkyl-sn-glycero-3-phosphate Day + NADP+ Day in the cytosol Day. short-chain dehydrogenase/reductase family protein, encoded by AT5G10050.
- 1-Alkyl-sn-glycero-3-phosphate Day + Acyl-CoA Day → 2-Acyl-1-alkyl-sn-glycero-3-phosphate Day + CoA_c Day in the cytosol Day. phospholipid/glycerol acyltransferase family protein, encoded by ATS2 [AT4G30580].
- 5-(3'-Carboxy-3'-oxopropenyl)-4,6-dihydroxypicolinate Day + NADPH Day → 5-(3'-Carboxy-3'-oxopropyl)-4,6-dihydroxypicolinate Day + NADP+ Day in the cytosol Day. isoflavone reductase, putative, encoded by AT1G74470 or AT1G75280 or CER10 [AT3G55360] or PRR2 [AT4G13660].
- Kaur-16-en-18-al Day + NADPH Day + Oxygen_c Day → H2O_c Day + Kaur-16-en-18-oic acid Day + NADP+ Day in the cytosol Day. cytochrome P450 ent-kaurene oxidase (GA3), encoded by GA3 [AT5G25900].
- NADPH Day + p-Coumaroyl-CoA Day → 4-Hydroxycinnamyl aldehyde Day + CoA_c Day + NADP+ Day in the cytosol Day. 4-Hydroxycinnamyl aldehyde:NADP+ oxidoreductase (CoA-cinnamoylating), encoded by CCR1 [AT1G15950] or CCR2 [AT1G80820].
- Campest-4-en-3-one Day + NADPH Day → 5alpha-Campestan-3-one Day + NADP+ Day in the cytosol Day. DET2 (DE-ETIOLATED 2), encoded by DET2 [AT2G38050].
- 5alpha-Campestan-3-one Day + NADPH Day + Oxygen_c Day → 22alpha-Hydroxy-5alpha-campestan-3-one Day + H2O_c Day + NADP+ Day in the cytosol Day. DWF4 (DWARF 4), encoded by DWF4 [AT3G50660].
- 6-Oxocampestanol Day + NADPH Day + Oxygen_c Day → Cathasterone Day + H2O_c Day + NADP+ Day in the cytosol Day. DWF4 (DWARF 4), encoded by DWF4 [AT3G50660].
- Cathasterone Day + Oxygen_c Day + Reduced acceptor Day → Acceptor Day + H2O_c Day + Teasterone Day in the cytosol Day. CPD (CABBAGE 3); oxygen binding, encoded by CPD [AT5G05690].
- Teasterone Day ⇌ 3-Dehydroteasterone Day in the cytosol Day. CYP90D1 (CYTOCHROME P450, FAMILY 90, SUBFAMILY D, POLYPEPTIDE 1); oxidoreductase, acting on paired donors, with incorporation or reduction of molecular oxygen, NADH or NADPH as one donor, and incorporation of one atom of oxygen / oxygen binding, encoded by CYP90D1 [AT3G13730].
- 22alpha-Hydroxy-campest-4-en-3-one Day + NADPH Day → 22alpha-Hydroxy-5alpha-campestan-3-one Day + NADP+ Day in the cytosol Day. DET2 (DE-ETIOLATED 2), encoded by DET2 [AT2G38050].
- Campest-4-en-3-one Day + NADPH Day + Oxygen_c Day → 22alpha-Hydroxy-campest-4-en-3-one Day + H2O_c Day + NADP+ Day in the cytosol Day. DWF4 (DWARF 4), encoded by DWF4 [AT3G50660].
- Campestanol Day + NADPH Day + Oxygen_c Day → 6-Deoxocathasterone Day + H2O_c Day + NADP+ Day in the cytosol Day. DWF4 (DWARF 4), encoded by DWF4 [AT3G50660].
- 6-Deoxocathasterone Day + Oxygen_c Day → 6-Deoxoteasterone Day + H2O_c Day in the cytosol Day. CPD (CABBAGE 3); oxygen binding, encoded by CPD [AT5G05690].
- 6-Deoxoteasterone Day ⇌ 3-Dehydro-6-deoxoteasterone Day in the cytosol Day. CYP90D1 (CYTOCHROME P450, FAMILY 90, SUBFAMILY D, POLYPEPTIDE 1); oxidoreductase, acting on paired donors, with incorporation or reduction of molecular oxygen, NADH or NADPH as one donor, and incorporation of one atom of oxygen / oxygen binding, encoded by CYP90D1 [AT3G13730].
- 3-Dehydro-6-deoxoteasterone Day + Oxygen_c Day → 3-Dehydroteasterone Day + H2O_c Day in the cytosol Day. BR6OX2/CYP85A2 (BRASSINOSTEROID-6-OXIDASE 2); monooxygenase/ oxygen binding, encoded by BR6OX2 [AT3G30180] or BR6OX1 [AT5G38970].
- 6-Deoxoteasterone Day + Oxygen_c Day → H2O_c Day + Teasterone Day in the cytosol Day. BR6OX2/CYP85A2 (BRASSINOSTEROID-6-OXIDASE 2); monooxygenase/ oxygen binding, encoded by BR6OX2 [AT3G30180] or BR6OX1 [AT5G38970].
- Quercetin Day + S-Adenosyl-L-methionine Day → 3',4',5,7-Tetrahydroxy-3-methoxyflavone Day + S-Adenosyl-L-homocysteine Day in the cytosol Day. O-methyltransferase 1, encoded by OMT1 [AT5G54160].
- Quercetin Day + UDP-glucose Day → Quercetin 3-O-glucoside Day + UDP Day in the cytosol Day. UDP-glucoronosyl/UDP-glucosyl transferase family protein, encoded by UGT78D2 [AT5G17050].
- 2-Oxoglutarate_c Day + L-erythro-4-Hydroxyglutamate Day → D-4-Hydroxy-2-oxoglutarate Day + L-Glutamate_c Day in the cytosol Day. aspartate aminotransferase, cytoplasmic isozyme 2 / transaminase A (ASP4), no gene assigned.
- 2-Oxoglutarate_c Day + Gibberellin A53 Day + Oxygen_c Day → CO2_c Day + Gibberellin A44 diacid Day + Succinate_c Day in the cytosol Day. gibberellin 20-oxidase, encoded by GA20OX1 [AT4G25420] or GA20OX3 [AT5G07200] or GA20OX2 [AT5G51810].
- 2-Oxoglutarate_c Day + Leucocyanidin Day + Oxygen_c Day → CO2_c Day + H2O_c Day + Succinate_c Day + Taxifolin Day in the cytosol Day. leucoanthocyanidin dioxygenase, putative / anthocyanidin synthase, putative, encoded by AT4G22870 or LDOX [AT4G22880].
- 2-Oxoglutarate_c Day + Oxygen_c Day + cis-3,4-Leucopelargonidin Day → CO2_c Day + Dihydrokaempferol Day + H2O_c Day + Succinate_c Day in the cytosol Day. leucoanthocyanidin dioxygenase, putative / anthocyanidin synthase, putative, encoded by AT4G22870 or LDOX [AT4G22880].
- 2-Oxoglutarate_c Day + Isochorismate Day → 2-Succinyl-6-hydroxy-2,4-cyclohexadiene-1-carboxylate Day + CO2_c Day + Pyruvate_c Day in the cytosol Day. menaquinone biosynthesis protein-related, encoded by PHYLLO [AT1G68890].
- 2-Oxoglutarate_c Day + Oxygen_c Day + Pinobanksin Day → CO2_c Day + Galangin Day + H2O_c Day + Succinate_c Day in the cytosol Day. FLS (FLAVONOL SYNTHASE), encoded by FLS1 [AT5G08640] or FLS3 [AT5G63590].
- 2-Oxoglutarate_c Day + Isochorismate Day → 2-Succinyl-5-enolpyruvyl-6-hydroxy-3-cyclohexene-1-carboxylate Day + CO2_c Day in the cytosol Day. 2-oxoglutarate decarboxylase/ hydro-lyase/ magnesium ion binding / thiamin pyrophosphate binding, encoded by PHYLLO [AT1G68890].
- 2-Oxoglutarate_c Day + Oxygen_c Day + Pinocembrin Day → CO2_c Day + Pinobanksin Day + Succinate_c Day in the cytosol Day. F3H (TRANSPARENT TESTA 6); naringenin 3-dioxygenase, encoded by F3H [AT3G51240].
- 2-Oxoglutarate_c Day + Liquiritigenin Day + Oxygen_c Day → CO2_c Day + Garbanzol Day + Succinate_c Day in the cytosol Day. F3H (TRANSPARENT TESTA 6); naringenin 3-dioxygenase, encoded by F3H [AT3G51240].
- 9(S)-HPOT Day → 3,6-Nonadienal Day + 9-Oxononanoic acid Day in the cytosol Day. HPL1 (HYDROPEROXIDE LYASE 1); heme binding / iron ion binding / monooxygenase, encoded by HPL1 [AT4G15440].
- Oxygen_c Day + (9Z,12Z,15Z)-Octadecatrienoic acid Day → 13(S)-HPOT Day in the cytosol Day. LOX3 (Lipoxygenase 3); iron ion binding / lipoxygenase/ metal ion binding / oxidoreductase, acting on single donors with incorporation of molecular oxygen, incorporation of two atoms of oxygen, encoded by LOX3 [AT1G17420] or LOX1 [AT1G55020] or LOX6 [AT1G67560] or LOX4 [AT1G72520] or LOX5 [AT3G22400] or LOX2 [AT3G45140].
- 13(S)-HPOT Day → H2O_c Day + (9Z,15Z)-(13S)-12,13-Epoxyoctadeca-9,11,15-trienoic acid Day in the cytosol Day. AOS (ALLENE OXIDE SYNTHASE); hydro-lyase/ oxygen binding, encoded by AOS [AT5G42650].
- 13(S)-HPOT Day → 12-Oxo-9(Z)-dodecenoic acid Day + 3-Hexenal Day in the cytosol Day. HPL1 (HYDROPEROXIDE LYASE 1); heme binding / iron ion binding / monooxygenase, encoded by HPL1 [AT4G15440].
- L-Histidine Day + S-Adenosyl-L-methionine Day → N(pi)-Methyl-L-histidine Day + S-Adenosyl-L-homocysteine Day in the cytosol Day. protein arginine N-methyltransferase family protein, encoded by AT1G50000 or PRMT1A [AT2G19670] or DIM1A [AT2G47420] or AT3G13180 or PRMT6 [AT3G20020] or AT3G27180 or PRMT7 [AT4G16570] or PRMT11 [AT4G29510] or AT5G57300 or DIM1B [AT5G66360].
- ATP_c Day + L-Histidine Day + tRNA(His)_c Day → AMP_c Day + L-Histidyl-tRNA(His)_c Day + Pyrophosphate_c Day in the cytosol Day. histidyl-tRNA synthetase, putative / histidine--tRNA ligase, putative, encoded by AT3G02760 or HRS1 [AT3G46100].
- L-Histidine Day → 1H-Imidazole-4-ethanamine Day + CO2_c Day in the cytosol Day. carboxy-lyase, encoded by EMB1075 [AT1G43710].
- ATP_c Day + L-Serine_c Day + tRNA(Ser)_c Day → AMP_c Day + L-Seryl-tRNA(Ser)_c Day + Pyrophosphate_c Day in the cytosol Day. seryl-tRNA synthetase, putative / serine--tRNA ligase, putative, encoded by AT5G27470.
- L-Serine_c Day + Phosphatidylethanolamine Day → Ethanolamine Day + Phosphatidylserine Day in the cytosol Day. phosphatidyl serine synthase family protein, no gene assigned.
- Phosphatidylserine Day → CO2_c Day + Phosphatidylethanolamine Day in the cytosol Day. phosphatidylserine decarboxylase, encoded by PSD1 [AT4G16700].
- L-Serine_c Day + Phosphatidylcholine Day → Choline Day + Phosphatidylserine Day in the cytosol Day. phosphatidylserine synthase 1, no gene assigned.
- Sinapyl alcohol_c Day → Lignin Day in the cytosol Day. peroxidase, putative, encoded by RCI3 [AT1G05260] or PER4 [AT1G14540] or AT1G14550 or AT1G24110 or AT1G30870 or AT1G34510 or AT1G44970 or AT1G49570 or AT1G68850 or AT1G71695 or AT2G18140 or AT2G18150 or AT2G18980 or AT2G22420 or AT2G24800 or AT2G34060 or AT2G37130 or AT2G38380 or AT2G38390 or AT2G39040 or AT2G41480 or AT2G43480 or AT3G01190 or AT3G03670 or AT3G17070 or AT3G21770 or AT3G28200 or PRXCA [AT3G49110] or PRXCB [AT3G49120] or AT3G49960 or Prx37 [AT4G08770] or AT4G08780 or AT4G11290 or AT4G16270 or AT4G17690 or PRXR1 [AT4G21960] or AT4G26010 or AT4G30170 or AT4G31760 or AT4G33420 or AT4G36430 or AT4G37520 or AT4G37530 or PRX52 [AT5G05340] or PA2 [AT5G06720] or AT5G06730 or AT5G14130 or AT5G15180 or AT5G17820 or AT5G19880 or AT5G19890 or RHS18 [AT5G22410] or AT5G24070 or AT5G40150 or PER64 [AT5G42180] or AT5G47000 or AT5G51890 or AT5G58390 or AT5G58400 or AT5G64100 or AT5G64110 or AT5G64120 or AT5G66390 or RHS19 [AT5G67400].
- (S)-4-Amino-5-oxopentanoate Day → 5-Aminolevulinate Day in the cytosol Day. glutamate-1-semialdehyde 2,1-aminomutase 2 (GSA 2) / glutamate-1-semialdehyde aminotransferase 2 (GSA-AT 2), encoded by GSA2 [AT3G48730] or GSA1 [AT5G63570].
- 2 5-Aminolevulinate Day → 2 H2O_c Day + Porphobilinogen Day in the cytosol Day. porphobilinogen synthase, putative / delta-aminolevulinic acid dehydratase, putative, encoded by hemb2 [AT1G44318] or HEMB1 [AT1G69740].
- Tropine Day → Acetyltropine Day in the cytosol Day. branched chain alpha-keto acid dehydrogenase E2 subunit (din3), encoded by CTF7 [AT4G31400].
- 15(S)-HPETE Day + 2 Glutathione Day → H2O_c Day + Oxidized glutathione Day + (15S)-15-Hydroxy-5,8,11-cis-13-trans-eicosatetraenoate Day in the cytosol Day. glutathione peroxidase, putative, encoded by GPX8 [AT1G63460] or GPX1 [AT2G25080] or GPX2 [AT2G31570] or GPX4 [AT2G48150] or GPX5 [AT3G63080] or GPX6 [AT4G11600] or GPX7 [AT4G31870].
- Bromobenzene-3,4-oxide Day + Glutathione Day → 3,4-Dihydro-3-hydroxy-4-S-glutathionyl bromobenzene Day in the cytosol Day. glutathione S-transferase, putative, encoded by GSTF7 [AT1G02920] or GSTF5 [AT1G02940] or GSTF4 [AT1G02950] or AT1G65820 or GSTF3 [AT2G02930] or GSTU6 [AT2G29440] or GSTU4 [AT2G29460] or GSTU2 [AT2G29480] or GSTU1 [AT2G29490] or GSTF9 [AT2G30860] or GSTF8 [AT2G47730] or GSTF11 [AT3G03190] or GSTU27 [AT3G43800].
- Bromobenzene-2,3-oxide Day + Glutathione Day → 2,3-Dihydro-2-S-glutathionyl-3-hydroxy bromobenzene Day in the cytosol Day. glutathione S-transferase, putative, encoded by GSTF7 [AT1G02920] or GSTF5 [AT1G02940] or GSTF4 [AT1G02950] or AT1G65820 or GSTF3 [AT2G02930] or GSTU6 [AT2G29440] or GSTU4 [AT2G29460] or GSTU2 [AT2G29480] or GSTU1 [AT2G29490] or GSTF9 [AT2G30860] or GSTF8 [AT2G47730] or GSTF11 [AT3G03190] or GSTU27 [AT3G43800].
- Benzo[a]pyrene-4,5-oxide Day + Glutathione Day → 4,5-Dihydro-4-hydroxy-5-S-glutathionyl-benzo[a]pyrene Day in the cytosol Day. glutathione S-transferase, putative, encoded by GSTF7 [AT1G02920] or GSTF5 [AT1G02940] or GSTF4 [AT1G02950] or AT1G65820 or GSTF3 [AT2G02930] or GSTU6 [AT2G29440] or GSTU4 [AT2G29460] or GSTU2 [AT2G29480] or GSTU1 [AT2G29490] or GSTF9 [AT2G30860] or GSTF8 [AT2G47730] or GSTF11 [AT3G03190] or GSTU27 [AT3G43800].
- Benzo[a]pyrene-7,8-diol Day + Glutathione Day → 7,8-Dihydro-7-hydroxy-8-S-glutathionyl-benzo[a]pyrene Day + H2O_c Day in the cytosol Day. glutathione S-transferase, putative, encoded by GSTF7 [AT1G02920] or GSTF5 [AT1G02940] or GSTF4 [AT1G02950] or AT1G65820 or GSTF3 [AT2G02930] or GSTU6 [AT2G29440] or GSTU4 [AT2G29460] or GSTU2 [AT2G29480] or GSTU1 [AT2G29490] or GSTF9 [AT2G30860] or GSTF8 [AT2G47730] or GSTF11 [AT3G03190] or GSTU27 [AT3G43800].
- 2,2-Dichloroacetaldehyde Day + Glutathione Day → S-(2,2-Dichloro-1-hydroxy)ethyl glutathione Day in the cytosol Day. glutathione S-transferase, putative, encoded by GSTF7 [AT1G02920] or GSTF5 [AT1G02940] or GSTF4 [AT1G02950] or AT1G65820 or GSTF3 [AT2G02930] or GSTU6 [AT2G29440] or GSTU4 [AT2G29460] or GSTU2 [AT2G29480] or GSTU1 [AT2G29490] or GSTF9 [AT2G30860] or GSTF8 [AT2G47730] or GSTF11 [AT3G03190] or GSTU27 [AT3G43800].
- 1,1-Dichloroethylene epoxide Day + Glutathione Day → 2-(S-Glutathionyl)acetyl chloride Day + HCl Day in the cytosol Day. glutathione S-transferase, putative, encoded by GSTF7 [AT1G02920] or GSTF5 [AT1G02940] or GSTF4 [AT1G02950] or AT1G65820 or GSTF3 [AT2G02930] or GSTU6 [AT2G29440] or GSTU4 [AT2G29460] or GSTU2 [AT2G29480] or GSTU1 [AT2G29490] or GSTF9 [AT2G30860] or GSTF8 [AT2G47730] or GSTF11 [AT3G03190] or GSTU27 [AT3G43800].
- 2-(S-Glutathionyl)acetyl chloride Day + Glutathione Day → 2-(S-Glutathionyl)acetyl glutathione Day + HCl Day in the cytosol Day. glutathione S-transferase, putative, encoded by GSTF7 [AT1G02920] or GSTF5 [AT1G02940] or GSTF4 [AT1G02950] or AT1G65820 or GSTF3 [AT2G02930] or GSTU6 [AT2G29440] or GSTU4 [AT2G29460] or GSTU2 [AT2G29480] or GSTU1 [AT2G29490] or GSTF9 [AT2G30860] or GSTF8 [AT2G47730] or GSTF11 [AT3G03190] or GSTU27 [AT3G43800].
- Chloroacetyl chloride Day + Glutathione Day → HCl Day + S-(2-Chloroacetyl)glutathione Day in the cytosol Day. glutathione S-transferase, putative, encoded by GSTF7 [AT1G02920] or GSTF5 [AT1G02940] or GSTF4 [AT1G02950] or AT1G65820 or GSTF3 [AT2G02930] or GSTU6 [AT2G29440] or GSTU4 [AT2G29460] or GSTU2 [AT2G29480] or GSTU1 [AT2G29490] or GSTF9 [AT2G30860] or GSTF8 [AT2G47730] or GSTF11 [AT3G03190] or GSTU27 [AT3G43800].
- Glutathione Day + Trichloroethene Day → HCl Day + S-(1,2-Dichlorovinyl)glutathione Day in the cytosol Day. glutathione S-transferase, putative, encoded by GSTF7 [AT1G02920] or GSTF5 [AT1G02940] or GSTF4 [AT1G02950] or AT1G65820 or GSTF3 [AT2G02930] or GSTU6 [AT2G29440] or GSTU4 [AT2G29460] or GSTU2 [AT2G29480] or GSTU1 [AT2G29490] or GSTF9 [AT2G30860] or GSTF8 [AT2G47730] or GSTF11 [AT3G03190] or GSTU27 [AT3G43800].
- 1,2-Dibromoethane Day + Glutathione Day → Glutathione episulfonium ion Day + 2 Hydrobromic acid Day in the cytosol Day. glutathione S-transferase, putative, encoded by GSTF7 [AT1G02920] or GSTF5 [AT1G02940] or GSTF4 [AT1G02950] or AT1G65820 or GSTF3 [AT2G02930] or GSTU6 [AT2G29440] or GSTU4 [AT2G29460] or GSTU2 [AT2G29480] or GSTU1 [AT2G29490] or GSTF9 [AT2G30860] or GSTF8 [AT2G47730] or GSTF11 [AT3G03190] or GSTU27 [AT3G43800].
- 2-Bromoacetaldehyde Day + Glutathione Day → Hydrobromic acid Day + S-(Formylmethyl)glutathione Day in the cytosol Day. glutathione S-transferase, putative, encoded by GSTF7 [AT1G02920] or GSTF5 [AT1G02940] or GSTF4 [AT1G02950] or AT1G65820 or GSTF3 [AT2G02930] or GSTU6 [AT2G29440] or GSTU4 [AT2G29460] or GSTU2 [AT2G29480] or GSTU1 [AT2G29490] or GSTF9 [AT2G30860] or GSTF8 [AT2G47730] or GSTF11 [AT3G03190] or GSTU27 [AT3G43800].
- Aldophosphamide Day + Glutathione Day → 4-Glutathionyl cyclophosphamide Day + H2O_c Day in the cytosol Day. ATGSTF7 (GLUTATHIONE S-TRANSFERASE 11); glutathione transferase, encoded by GSTF7 [AT1G02920] or GSTF5 [AT1G02940] or GSTF4 [AT1G02950] or AT1G65820 or GSTF3 [AT2G02930] or GSTU6 [AT2G29440] or GSTU4 [AT2G29460] or GSTU2 [AT2G29480] or GSTU1 [AT2G29490] or GSTF9 [AT2G30860] or GSTF8 [AT2G47730] or GSTF11 [AT3G03190] or GSTU27 [AT3G43800].
- Indoleglycerol phosphate Day ⇌ Indole Day + (2R)-2-Hydroxy-3-(phosphonooxy)-propanal_c Day in the cytosol Day. tryptophan synthase, alpha subunit, putative, no gene assigned.
- Hydrogen sulfide_c Day + O-Acetyl-L-homoserine Day → Acetate_c Day + L-Homocysteine Day in the cytosol Day. cystathionine gamma-synthase, chloroplast / O-succinylhomoserine (Thiol)-lyase (CGS), no gene assigned.
- Lycopene Day ⇌ gamma-Carotene Day in the cytosol Day. lycopene beta cyclase (LYC), encoded by CYP78A8 [AT1G01190] or CYP86A4 [AT1G01600] or CYP77B1 [AT1G11600] or CYP71A18 [AT1G11610] or CYP71B28 [AT1G13090] or CYP71B29 [AT1G13100] or CYP78A5 [AT1G13710] or CYP71A12 [AT2G30750] or CYP71A13 [AT2G30770] or LYC [AT3G10230] or CYP90D1 [AT3G13730] or CYP71B16 [AT3G26150] or CYP71B17 [AT3G26160] or CYP71B19 [AT3G26170] or CYP71B21 [AT3G26190] or CYP71B22 [AT3G26200] or CYP71B23 [AT3G26210] or CYP71B3 [AT3G26220] or CYP71B24 [AT3G26230] or CYP71B25 [AT3G26270] or CYP71B4 [AT3G26280] or CYP71B26 [AT3G26290] or CYP71B34 [AT3G26300] or CYP71B35 [AT3G26310] or CYP71B36 [AT3G26320] or PAD3 [AT3G26830] or BR6OX2 [AT3G30180] or CYP71B38 [AT3G44250] or BT2 [AT3G48360] or CYP76G1 [AT3G52970] or CYP71B5 [AT3G53280] or CYP71B30P [AT3G53290] or CYP71B31 [AT3G53300] or CYP94D2 [AT3G56630] or DES-1-LIKE [AT4G04930] or CYP71A19 [AT4G13290] or CYP71A20 [AT4G13310] or CYP705A2 [AT4G15350] or CYP705A3 [AT4G15360] or CYP82C4 [AT4G31940] or FAH1 [AT4G36220] or ROT3 [AT4G36380] or CYP81H1 [AT4G37310] or CYP81D5 [AT4G37320] or CYP81D4 [AT4G37330] or CYP81D3 [AT4G37340] or CYP81D2 [AT4G37360] or CYP81D8 [AT4G37370] or CYP81F3 [AT4G37400] or CYP81F4 [AT4G37410] or CYP91A2 [AT4G37430] or CYP84A4 [AT5G04330] or CYP77A9 [AT5G04630] or CYP77A4 [AT5G04660] or CPD [AT5G05690] or CYP78A7 [AT5G09970] or CYP86B1 [AT5G23190] or CYP71A15 [AT5G24950] or CYP71A14 [AT5G24960] or CYP71B11 [AT5G25120] or CYP71B12 [AT5G25130] or CYP71B13 [AT5G25140] or CYP71B14 [AT5G25180] or CYP81D1 [AT5G36220] or BR6OX1 [AT5G38970] or CYP71A16 [AT5G42590] or CYP96A4 [AT5G52320] or LUT2 [AT5G57030] or CYP81F2 [AT5G57220] or CYP71B10 [AT5G57260] or CYP86A1 [AT5G58860].
- gamma-Carotene Day → alpha-Carotene Day in the cytosol Day. lycopene epsilon cyclase, encoded by CYP78A8 [AT1G01190] or CYP86A4 [AT1G01600] or CYP77B1 [AT1G11600] or CYP71A18 [AT1G11610] or CYP71B28 [AT1G13090] or CYP71B29 [AT1G13100] or CYP78A5 [AT1G13710] or CYP71A12 [AT2G30750] or CYP71A13 [AT2G30770] or LYC [AT3G10230] or CYP90D1 [AT3G13730] or CYP71B16 [AT3G26150] or CYP71B17 [AT3G26160] or CYP71B19 [AT3G26170] or CYP71B21 [AT3G26190] or CYP71B22 [AT3G26200] or CYP71B23 [AT3G26210] or CYP71B3 [AT3G26220] or CYP71B24 [AT3G26230] or CYP71B25 [AT3G26270] or CYP71B4 [AT3G26280] or CYP71B26 [AT3G26290] or CYP71B34 [AT3G26300] or CYP71B35 [AT3G26310] or CYP71B36 [AT3G26320] or PAD3 [AT3G26830] or BR6OX2 [AT3G30180] or CYP71B38 [AT3G44250] or BT2 [AT3G48360] or CYP76G1 [AT3G52970] or CYP71B5 [AT3G53280] or CYP71B30P [AT3G53290] or CYP71B31 [AT3G53300] or CYP94D2 [AT3G56630] or DES-1-LIKE [AT4G04930] or CYP71A19 [AT4G13290] or CYP71A20 [AT4G13310] or CYP705A2 [AT4G15350] or CYP705A3 [AT4G15360] or CYP82C4 [AT4G31940] or FAH1 [AT4G36220] or ROT3 [AT4G36380] or CYP81H1 [AT4G37310] or CYP81D5 [AT4G37320] or CYP81D4 [AT4G37330] or CYP81D3 [AT4G37340] or CYP81D2 [AT4G37360] or CYP81D8 [AT4G37370] or CYP81F3 [AT4G37400] or CYP81F4 [AT4G37410] or CYP91A2 [AT4G37430] or CYP84A4 [AT5G04330] or CYP77A9 [AT5G04630] or CYP77A4 [AT5G04660] or CPD [AT5G05690] or CYP78A7 [AT5G09970] or CYP86B1 [AT5G23190] or CYP71A15 [AT5G24950] or CYP71A14 [AT5G24960] or CYP71B11 [AT5G25120] or CYP71B12 [AT5G25130] or CYP71B13 [AT5G25140] or CYP71B14 [AT5G25180] or CYP81D1 [AT5G36220] or BR6OX1 [AT5G38970] or CYP71A16 [AT5G42590] or CYP96A4 [AT5G52320] or LUT2 [AT5G57030] or CYP81F2 [AT5G57220] or CYP71B10 [AT5G57260] or CYP86A1 [AT5G58860].
- alpha-Carotene Day → Zeinoxanthin Day in the cytosol Day. BETA-OHASE 1 (BETA-HYDROXYLASE 1); beta-carotene hydroxylase, encoded by BETA-OHASE 1 [AT4G25700] or BETA-OHASE 2 [AT5G52570].
- Zeinoxanthin Day → Lutein Day in the cytosol Day. LUT1 (LUTEIN DEFICIENT 1); oxygen binding  [SP:tr:Q6TBX7_ARATH], encoded by LUT1 [AT3G53130].
- alpha-Carotene Day → alpha-Cryptoxanthin Day in the cytosol Day. LUT1 (LUTEIN DEFICIENT 1); oxygen binding  [SP:tr:Q6TBX7_ARATH], encoded by LUT1 [AT3G53130].
- alpha-Cryptoxanthin Day → Lutein Day in the cytosol Day. BETA-OHASE 1 (BETA-HYDROXYLASE 1); beta-carotene hydroxylase, encoded by BETA-OHASE 1 [AT4G25700] or BETA-OHASE 2 [AT5G52570].
- beta-Zeacarotene Day → 7,8-Dihydro-beta-carotene Day in the cytosol Day. LYC (LYCOPENE CYCLASE); lycopene beta cyclase, encoded by LYC [AT3G10230].
- beta-Carotene Day → beta-Cryptoxanthin Day in the cytosol Day. BETA-OHASE 1 (BETA-HYDROXYLASE 1); beta-carotene hydroxylase, encoded by BETA-OHASE 1 [AT4G25700] or BETA-OHASE 2 [AT5G52570].
- beta-Cryptoxanthin Day → Zeaxanthin Day in the cytosol Day. BETA-OHASE 1 (BETA-HYDROXYLASE 1); beta-carotene hydroxylase, encoded by BETA-OHASE 1 [AT4G25700] or BETA-OHASE 2 [AT5G52570].
- Pinocembrin chalcone Day → Pinocembrin Day in the cytosol Day. A11/CFI/TT5 (TRANSPARENT TESTA 5); chalcone isomerase, encoded by TT5 [AT3G55120] or AT5G66220.
- 3,4-Dihydroxy-trans-cinnamate Day + S-Adenosyl-L-methionine Day → Ferulate Day + S-Adenosyl-L-homocysteine Day in the cytosol Day. S-Adenosyl-L-methionine:3,4-dihydroxy-trans-cinnamate 3-O-methyltransferase, encoded by NF.
- 4-Coumarate Day → 3,4-Dihydroxy-trans-cinnamate Day in the cytosol Day. CYP98A8 (cytochrome P450, family 98, subfamily A, polypeptide 8); oxygen binding, encoded by CYP98A8 [AT1G74540] or CYP98A9 [AT1G74550] or CYP98A3 [AT2G40890].
- Oxygen_c Day + Phenylpyruvate Day → 2-Hydroxyphenylacetate Day + CO2_c Day in the cytosol Day. 4-hydroxyphenylpyruvate dioxygenase (HPD), encoded by PDS1 [AT1G06570].
- Homogentisate Day + Oxygen_c Day → 4-Maleylacetoacetate Day in the cytosol Day. homogentisate 1,2-dioxygenase, no gene assigned.
- 2 3-Hydroxyanthranilate Day + 2 Oxygen_c Day → Cinnavalininate Day + 2 H2O2 Day in the cytosol Day. catalase 3 (SEN2), encoded by CAT3 [AT1G20620] or CAT1 [AT1G20630] or CAT2 [AT4G35090].
- Coproporphyrinogen III Day + Oxygen_c Day → 2 CO2_c Day + 2 H2O_c Day + Protoporphyrinogen IX Day in the cytosol Day. coproporphyrinogen III oxidase, putative / coproporphyrinogenase, putative / coprogen oxidase, putative, encoded by LIN2 [AT1G03475].
- 3 Oxygen_c Day + 2 Protoporphyrinogen IX Day → 6 H2O_c Day + 2 Protoporphyrin Day in the cytosol Day. protoporphyrinogen oxidase (PPOX), encoded by PPOX [AT4G01690] or HEMG2 [AT5G14220].
- Fe2+ Day + Protoporphyrin Day → 2 H+_c Day + Heme Day in the cytosol Day. ferrochelatase II, encoded by FC1 [AT5G26030].
- Heme Day → Heme O Day in the cytosol Day. COX10 (CYTOCHROME C OXIDASE 10); prenyltransferase, encoded by COX10 [AT2G44520].
- Heme O Day → Heme A Day in the cytosol Day. COX15 (CYTOCHROME C OXIDASE 15)  [SP:Q9FKT8_ARATH], encoded by COX15 [AT5G56090].
- N-Methylputrescine Day + Oxygen_c Day → 1-Methylpyrrolinium Day + H2O2 Day + NH3_c Day in the cytosol Day. copper amine oxidase, putative, encoded by AT2G42490 or AT3G43670 or AO1 [AT4G14940].
- 2-Hexaprenyl-6-methoxyphenol Day + Oxygen_c Day → 2-Hexaprenyl-6-methoxy-1,4-benzoquinone Day + H2O_c Day in the cytosol Day. monooxygenase family protein, encoded by CYP98A8 [AT1G74540] or CYP98A9 [AT1G74550] or CYP98A3 [AT2G40890] or AT3G24200 or DWF4 [AT3G50660] or BETA-OHASE 1 [AT4G25700] or BETA-OHASE 2 [AT5G52570].
- 2-Hexaprenyl-6-methoxy-1,4-benzoquinone Day + S-Adenosyl-L-methionine Day → 2-Hexaprenyl-3-methyl-6-methoxy-1,4-benzoquinone Day + S-Adenosyl-L-homocysteine Day in the cytosol Day. UbiE/COQ5 methyltransferase family, encoded by AT1G50000 or PRMT1A [AT2G19670] or DIM1A [AT2G47420] or AT3G13180 or PRMT6 [AT3G20020] or AT3G27180 or PRMT7 [AT4G16570] or PRMT11 [AT4G29510] or AT5G57300 or DIM1B [AT5G66360].
- 1,1,1-Trichloro-2,2-bis(4-chlorophenyl)ethane Day + Oxygen_c Day → cis-2,3-Dihydrodiol 1,1,1-Trichloro-2,2-bis(4'-chlorophenyl)ethane Day in the cytosol Day. omega-3 fatty acid desaturase, chloroplast (FAD7) (FADD), encoded by PDS3 [AT4G14210].
- Dodecanoyl-[acyl-carrier protein] Day + Malonyl-[acyl-carrier protein] Day → 3-Oxotetradecanoyl-[acp] Day + CO2_c Day in the cytosol Day. 3-oxoacyl-[acyl-carrier-protein] synthase III, chloroplast / beta-ketoacyl-ACP synthase III / 3-ketoacyl-acyl carrier protein synthase III (KAS III), encoded by KAS III [AT1G62640] or AT2G04540.
- Butyryl-[acp] Day + Malonyl-[acyl-carrier protein] Day → 3-Oxohexanoyl-[acp] Day + CO2_c Day in the cytosol Day. 3-oxoacyl-[acyl-carrier-protein] synthase III, chloroplast / beta-ketoacyl-ACP synthase III / 3-ketoacyl-acyl carrier protein synthase III (KAS III), encoded by KAS III [AT1G62640] or AT2G04540.
- Hexanoyl-[acp] Day + Malonyl-[acyl-carrier protein] Day → 3-Oxooctanoyl-[acp] Day + CO2_c Day in the cytosol Day. 3-oxoacyl-[acyl-carrier-protein] synthase III, chloroplast / beta-ketoacyl-ACP synthase III / 3-ketoacyl-acyl carrier protein synthase III (KAS III), encoded by KAS III [AT1G62640] or AT2G04540.
- Malonyl-[acyl-carrier protein] Day + Octanoyl-[acp] Day → 3-Oxodecanoyl-[acp] Day + CO2_c Day in the cytosol Day. 3-oxoacyl-[acyl-carrier-protein] synthase III, chloroplast / beta-ketoacyl-ACP synthase III / 3-ketoacyl-acyl carrier protein synthase III (KAS III), encoded by KAS III [AT1G62640] or AT2G04540.
- Decanoyl-[acp] Day + Malonyl-[acyl-carrier protein] Day → 3-Oxododecanoyl-[acp] Day + CO2_c Day in the cytosol Day. 3-oxoacyl-[acyl-carrier-protein] synthase III, chloroplast / beta-ketoacyl-ACP synthase III / 3-ketoacyl-acyl carrier protein synthase III (KAS III), encoded by KAS III [AT1G62640] or AT2G04540.
- Malonyl-[acyl-carrier protein] Day + Tetradecanoyl-[acp] Day → 3-Oxohexadecanoyl-[acp] Day + CO2_c Day in the cytosol Day. 3-oxoacyl-[acyl-carrier-protein] synthase III, chloroplast / beta-ketoacyl-ACP synthase III / 3-ketoacyl-acyl carrier protein synthase III (KAS III), encoded by KAS III [AT1G62640] or AT2G04540.
- Hexadecanoyl-[acp] Day + Malonyl-[acyl-carrier protein] Day → 3-Oxostearoyl-[acp] Day + CO2_c Day in the cytosol Day. FAB1 (FATTY ACID BIOSYNTHESIS 1); fatty-acid synthase, encoded by FAB1 [AT1G74960] or AT2G04540.
- p-Coumaroyl-CoA Day → Isoliquiritigenin Day in the cytosol Day. chalcone and stilbene synthase family protein, encoded by AT1G74470 or AT1G75280 or CER10 [AT3G55360] or PRR2 [AT4G13660].
- Isoliquiritigenin Day ⇌ Liquiritigenin Day in the cytosol Day. chalcone-flavanone isomerase / chalcone isomerase (CHI), encoded by TT5 [AT3G55120] or AT5G66220.
- p-Coumaroyl-CoA Day → Caffeoyl-CoA Day in the cytosol Day. CYP98A8 (cytochrome P450, family 98, subfamily A, polypeptide 8); oxygen binding, encoded by CYP98A8 [AT1G74540] or CYP98A9 [AT1G74550] or CYP98A3 [AT2G40890].
- ATP_c Day + L-Isoleucine Day + tRNA(Ile)_c Day → AMP_c Day + L-Isoleucyl-tRNA(Ile)_c Day + Pyrophosphate_c Day in the cytosol Day. isoleucyl-tRNA synthetase, putative / isoleucine--tRNA ligase, putative, encoded by AT4G10320.
- UDP-N-acetyl-D-glucosamine Day + Undecaprenyl-diphospho-N-acetylmuramoyl-L-alanyl-D-glutamyl-meso-2,6-diaminopimeloyl-D-alanyl-D-alanine Day → UDP Day + Undecaprenyl-diphospho-N-acetylmuramoyl-(N-acetylglucosamine)-L-alanyl-D-glutamyl-meso-2,6-diaminopimeloyl-D-alanyl-D-alanine Day in the cytosol Day. glycosyl transferase family 28 protein, encoded by AT1G73740.
- CTP_c Day + (2-Aminoethyl)phosphonate Day → CMP-2-aminoethylphosphonate Day + Pyrophosphate_c Day in the cytosol Day. ethanolamine-phosphate cytidylyltransferase, putative / phosphorylethanolamine transferase, putative / CTP:phosphoethanolamine cytidylyltransferase, putative, encoded by PECT1 [AT2G38670].
- CMP-2-aminoethylphosphonate Day + Diacylglycerol Day → CMP Day + Diacylglyceryl-2-aminoethylphosphonate Day in the cytosol Day. aminoalcoholphosphotransferase (AAPT1), encoded by AAPT1 [AT1G13560].
- Chorismate Day ⇌ Prephenate Day in the cytosol Day. chorismate mutase, putative, encoded by CM3 [AT1G69370] or CM1 [AT3G29200] or CM2 [AT5G10870].
- Prephenate Day → CO2_c Day + H2O_c Day + Phenylpyruvate Day in the cytosol Day. Prephenate hydro-lyase (decarboxylating), no gene assigned.
- Chorismate Day ⇌ Isochorismate Day in the cytosol Day. isochorismate synthase 1 (ICS1) / isochorismate mutase, no gene assigned.
- Chorismate Day + L-Glutamine_c Day → 4-Amino-4-deoxychorismate Day + L-Glutamate_c Day in the cytosol Day. aminodeoxychorismate synthase, encoded by emb1997 [AT2G28880].
- 4-Amino-4-deoxychorismate Day → 4-Aminobenzoate Day + Pyruvate_c Day in the cytosol Day. aminodeoxychorismate lyase, encoded by ADCL [AT5G57850].
- 2-Amino-7,8-dihydro-4-hydroxy-6-(diphosphooxymethyl)pteridine Day + 4-Aminobenzoate Day → Dihydropteroate Day + Pyrophosphate_c Day in the cytosol Day. R03066_c_Day, no gene assigned.
- ATP_c Day + Riboflavin_c Day → ADP_c Day + FMN Day in the cytosol Day. riboflavin kinase/FAD synthetase family protein, encoded by FMN/FHY [AT4G21470].
- ATP_c Day + (R)-Pantoate Day + beta-Alanine Day → AMP_c Day + Pantothenate Day + Pyrophosphate_c Day in the cytosol Day. pantoate-beta-alanine ligase, encoded by PANC [AT5G48840].
- 5-FU Day + 5-Phospho-alpha-D-ribose 1-diphosphate Day → 5-Fluorouridine monophosphate Day + Pyrophosphate_c Day in the cytosol Day. uridine 5'-monophosphate synthase / UMP synthase (PYRE-F) (UMPS), encoded by AT3G54470.
- 5-Phospho-alpha-D-ribose 1-diphosphate Day + 6-Mercaptopurin Day → 6-Thioinosine 5'-monophosphate Day + Pyrophosphate_c Day in the cytosol Day. phosphoribosyltransferase family protein, encoded by HGPT [AT1G71750].
- 5-Phospho-alpha-D-ribose 1-diphosphate Day + 6-Methylmercaptopurine Day → 6-Methylthiopurine 5'-monophosphate ribonucleotide Day + Pyrophosphate_c Day in the cytosol Day. phosphoribosyltransferase family protein, encoded by HGPT [AT1G71750].
- 5-Phospho-alpha-D-ribose 1-diphosphate Day + Thioguanine Day → 6-Thioguanosine monophosphate Day + Pyrophosphate_c Day in the cytosol Day. phosphoribosyltransferase family protein, encoded by HGPT [AT1G71750].
- 2-(alpha-Hydroxyethyl)thiamine diphosphate Day + Lipoamide Day → S-Acetyldihydrolipoamide Day + Thiamin diphosphate_c Day in the cytosol Day. pyruvate dehydrogenase E1 component alpha subunit, chloroplast, encoded by PDH-E1 ALPHA [AT1G01090] or IAR4 [AT1G24180] or PDH-E1 BETA [AT1G30120] or E1 ALPHA [AT1G59900] or AT2G34590 or MAB1 [AT5G50850].
- (S)-2-Aceto-2-hydroxybutanoate Day ⇌ (R)-3-Hydroxy-3-methyl-2-oxopentanoate Day in the cytosol Day. ketol-acid reductoisomerase, no gene assigned.
- 7 Isopentenyl diphosphate Day + trans,trans,cis-Geranylgeranyl diphosphate Day → 7 Pyrophosphate_c Day + di-trans,poly-cis-Undecaprenyl diphosphate Day in the cytosol Day. dehydrodolichyl diphosphate synthase / DEDOL-PP synthase (DPS), encoded by CPT [AT2G23410] or cPT4 [AT5G58770].
- UDP-glucose Day ⇌ UDP-D-galactose Day in the cytosol Day. UDP-glucose 4-epimerase / UDP-galactose 4-epimerase / Galactowaldenase, encoded by UGE1 [AT1G12780] or MUR4 [AT1G30620] or UGE3 [AT1G63180] or RHD1 [AT1G64440] or MEE25 [AT2G34850] or UGE2 [AT4G23920].
- 3-D-Glucosyl-1,2-diacylglycerol Day + UDP-glucose Day → Diglucosyl-diacylglycerol Day + UDP Day in the cytosol Day. xyloglucan fucosyltransferase, putative (FUT7), encoded by CALS1 [AT1G05570] or AT1G11880 or AT1G14070 or FUT6 [AT1G14080] or EBS3 [AT1G16900] or EBS1 [AT1G71220] or FUT13 [AT1G71990] or AT1G78800 or FUT2 [AT2G03210] or CALS5 [AT2G13680] or FUT10 [AT2G15350] or FUT5 [AT2G15370] or LEW3 [AT2G40190] or AT2G44660 or GAUT9 [AT3G02350] or QUA1 [AT3G25140] or SQD2 [AT5G01220] or ALG10 [AT5G02410] or AT5G14850 or PNT1 [AT5G22130] or AT5G38460.
- HSO3- Day + UDP-glucose Day → H2O_c Day + UDP-6-sulfoquinovose Day in the cytosol Day. UDP-sulfoquinovose synthase / sulfite:UDP-glucose sulfotransferase / sulfolipid biosynthesis protein (SQD1), encoded by SQD1 [AT4G33030].
- Diacylglycerol Day + UDP-6-sulfoquinovose Day → Sulfoquinovosyldiacylglycerol Day + UDP Day in the cytosol Day. UDP-sulfoquinovose:DAG sulfoquinovosyltransferase (sulfolipid synthase) (SQD2), encoded by CALS1 [AT1G05570] or AT1G11880 or AT1G14070 or FUT6 [AT1G14080] or EBS3 [AT1G16900] or EBS1 [AT1G71220] or FUT13 [AT1G71990] or AT1G78800 or FUT2 [AT2G03210] or CALS5 [AT2G13680] or FUT10 [AT2G15350] or FUT5 [AT2G15370] or LEW3 [AT2G40190] or AT2G44660 or GAUT9 [AT3G02350] or QUA1 [AT3G25140] or SQD2 [AT5G01220] or ALG10 [AT5G02410] or AT5G14850 or PNT1 [AT5G22130] or AT5G38460.
- Pelargonidin Day + UDP-glucose Day → Pelargonidin 3-O-glucoside Day + UDP Day in the cytosol Day. UDP-glucoronosyl/UDP-glucosyl transferase family protein, no gene assigned.
- Pelargonidin 3-O-glucoside Day + UDP-glucose Day → Pelargonin Day + UDP Day in the cytosol Day. UDP-glucoronosyl/UDP-glucosyl transferase family protein  [SP:sp:UGAGT_ARATH], encoded by AT4G14090.
- Kaempferol Day + UDP-glucose Day → Kaempferol 3-O-glucoside Day + UDP Day in the cytosol Day. UDP-glucoronosyl/UDP-glucosyl transferase family protein, encoded by UGT78D2 [AT5G17050].
- UDP-glucose Day → Cellulose_c Day + UDP Day in the cytosol Day. cellulose synthase, encoded by CESA9 [AT2G21770] or CESA10 [AT2G25540] or IRX1 [AT4G18780] or CESA1 [AT4G32410] or CESA2 [AT4G39350] or CEV1 [AT5G05170] or CESA5 [AT5G09870] or IRX3 [AT5G17420] or CESA4 [AT5G44030] or CESA6 [AT5G64740].
- UDP-glucose Day + Zeatin Day → UDP Day + trans-Zeatin-7-beta-D-glucoside Day in the cytosol Day. UGT76C2 (UDP-glucosyl transferase 76C2); UDP-glycosyltransferase/ transferase, transferring glycosyl groups  [SP:sp:CNGT2_ARATH], encoded by UGT76C2 [AT5G05860] or UGT76C1 [AT5G05870].
- Dihydrozeatin Day + UDP-glucose Day → Dihydrozeatin-O-glucoside Day + UDP Day in the cytosol Day. ATUGT85A1/UGT85A1 (UDP-GLUCOSYL TRANSFERASE 85A1); UDP-glycosyltransferase/ glucuronosyltransferase/ transferase, transferring glycosyl groups / transferase, transferring hexosyl groups  [SP:sp:COGT2_ARATH], encoded by UGT85A1 [AT1G22400] or UGT73C1 [AT2G36750] or DOGT1 [AT2G36800].
- N-Acetyl-D-glucosamine 6-phosphate Day ⇌ N-Acetyl-D-glucosamine 1-phosphate Day in the cytosol Day. N-acetylglucosamine-phosphate mutase, encoded by DRT101 [AT5G18070].
- N-Acetyl-D-glucosamine 6-phosphate Day ⇌ N-Acetyl-alpha-D-glucosamine 1-phosphate Day in the cytosol Day. DRT101 (DNA-DAMAGE-REPAIR/TOLERATION 101); intramolecular transferase, phosphotransferases, encoded by DRT101 [AT5G18070].
- ATP_c Day + Cytidine Day → ADP_c Day + CMP Day in the cytosol Day. R00513_c_Day, no gene assigned.
- Cytidine Day + UTP_c Day → CMP Day + UDP Day in the cytosol Day. R00516_c_Day, no gene assigned.
- Cytidine Day + ITP Day → CMP Day + IDP Day in the cytosol Day. R00962_c_Day, no gene assigned.
- Cytidine Day + dATP_c Day → CMP Day + dADP Day in the cytosol Day. R01548_c_Day, no gene assigned.
- Cytidine Day + dGTP_c Day → CMP Day + dGDP Day in the cytosol Day. R02091_c_Day, no gene assigned.
- Cytidine Day + dTTP_c Day → CMP Day + dTDP Day in the cytosol Day. R02096_c_Day, no gene assigned.
- Cytidine Day + dCTP_c Day → CMP Day + dCDP Day in the cytosol Day. R02371_c_Day, no gene assigned.
- Cytidine Day + dUTP Day → CMP Day + dUDP Day in the cytosol Day. R02372_c_Day, no gene assigned.
- R-S-Alanylglycine Day → Glycine_c Day + R-S-Alanine Day in the cytosol Day. peptidase M1 family protein, encoded by LAP1 [AT2G24200] or AT4G30910 or LAP2 [AT4G30920].
- alpha-D-Glucose 6-phosphate_c Day ⇌ beta-D-Glucose 6-phosphate Day in the cytosol Day. glucose-6-phosphate isomerase, cytosolic (GPI) (phosphoglucose isomerase) (PGI) (phosphohexose isomerase) (PHI) (sp|P34795), no gene assigned.
- L-Arginine Day → Agmatine Day + CO2_c Day in the cytosol Day. arginine decarboxylase 1 (SPE1) (ARGDC), encoded by ADC1 [AT2G16500] or ADC2 [AT4G34710].
- GDP Day + Thioredoxin Day → H2O_c Day + Oxidized thioredoxin Day + dGDP Day in the cytosol Day. ribonucleoside-diphosphate reductase small chain, putative / ribonucleotide reductase, putative, encoded by RNR1 [AT2G21790] or RNR2A [AT3G23580] or TSO2 [AT3G27060].
- 3'-Phosphoadenylyl sulfate Day + Thioredoxin Day → Adenosine 3',5'-bisphosphate Day + Oxidized thioredoxin Day + Sulfite Day in the cytosol Day. phosphoadenosine phosphosulfate reductase, no gene assigned.
- L-Aspartate_c Day → CO2_c Day + beta-Alanine Day in the cytosol Day. glutamate decarboxylase 2 (GAD 2), no gene assigned.
- Carbamoyl phosphate Day + L-Aspartate_c Day → N-Carbamoyl-L-aspartate Day + Orthophosphate_c Day in the cytosol Day. aspartate carabmoyltransferase, chloroplast / aspartate transcarbamylase / ATCase (PYRB), encoded by PYRB [AT3G20330].
- ATP_c Day + L-Aspartate_c Day + tRNA(Asn)_c Day → AMP_c Day + L-Aspartyl-tRNA(Asn)_c Day + Pyrophosphate_c Day in the cytosol Day. aspartyl-tRNA synthetase, putative / aspartate--tRNA ligase, putative, no gene assigned.
- ATP_c Day + L-Aspartate_c Day + tRNA(Asp) Day → AMP_c Day + L-Aspartyl-tRNA(Asp) Day + Pyrophosphate_c Day in the cytosol Day. aspartyl-tRNA synthetase, putative / aspartate--tRNA ligase, putative, no gene assigned.
- D-Ribulose 5-phosphate Day → 3,4-Dihydroxy-2-butanone 4-phosphate Day + Formate Day in the cytosol Day. riboflavin biosynthesis protein, putative, encoded by RIBA2 [AT2G22450] or RIBA3 [AT5G59750].